L-lysine biosynthesis I in an organism or community that the file does not name
Subsystem of List of metabolite (bioasp/meneco), a genome-scale metabolic model of an organism or community that the file does not name. It holds 8 reactions.
The model file names no subsystems; reactions are grouped by the subsystem or pathway that their identifiers have in BiGG, VMH, KEGG or MetaCyc, so a group may be only a fragment of its pathway.

1. L-Aspartate-4-semialdehyde hydro-lyase (adding pyruvate and
   Pyruvate + L-Aspartate4-semialdehyde → H2O + H+ + (2S,4S)-4-Hydroxy-2,3,4,5-tetrahydrodipicolinate  (COO)

2. RXN-14014
   H+ + NADPH + (2S,4S)-4-Hydroxy-2,3,4,5-tetrahydrodipicolinate → H2O + NADP + tetrahydrodipicolinate  (COO)

3. N-Succinyl-LL-2,6-diaminoheptanedioate amidohydrolase
   H2O + N-Succinyl-L-2,6-diaminopimelate ⇌ LL-2,6-Diaminopimelate + Succinate  (COO)

4. LL-2,6-Diaminoheptanedioate 2-epimerase
   LL-2,6-Diaminopimelate ⇌ meso-2,6-Diaminopimelate  (COO)

5. meso-2,6-Diaminoheptanedioate carboxy-lyase
   meso-2,6-Diaminopimelate + H+ → CO2 + L-Lysine  (COO)

6. ATP:L-aspartate 4-phosphotransferase
   ATP + L-Aspartate ⇌ ADP + 4-Phospho-L-aspartate  (COO)

7. L-Aspartate-4-semialdehyde:NADP+ oxidoreductase (phosphorylating)
   Phosphate + NADP + L-Aspartate4-semialdehyde ⇌ H+ + NADPH + 4-Phospho-L-aspartate  (COO)

8. N-Succinyl-L-2,6-diaminoheptanedioate:2-ocoglytarate
   2-KETOGLUTARATE + N-Succinyl-L-2,6-diaminopimelate ⇌ L-Glutamate + N-Succinyl-L-2-amino-6-oxopimelate  (COO)